Triacylglycerol degradation in an organism or community that the file does not name
Subsystem of iAalg (maureencarey/paradigm), a genome-scale metabolic model of an organism or community that the file does not name. It holds 4 reactions.
The model file names no subsystems; reactions are grouped by the subsystem or pathway that their identifiers have in BiGG, VMH, KEGG or MetaCyc, so a group may be only a fragment of its pathway.

1. Diacylglycerol acylhydrolase (18:0/18:0) (DAGAH_STC_STC_c)
   1 2 Diacyl sn glycerol dioctadecanoyl n C180 + H2O -> H+ + 1-monoacylglycerol (18:0) + Octadecanoate (n-C18:0)  (cytoplasm)

2. Diacylglycerol acylhydrolase (18:1(9Z)/22:6(4Z,7Z,10Z,13Z,16Z,19Z)) (DAGAH_OLE_DHA_c)
   1,2-Diacyl-sn-glycerol(18:1(9Z)/22:6(4Z,7Z,10Z,13Z,16Z,19Z)) + H2O -> Cervonic acid, C22:6 n-3 + H+ + 1-monoacylglycerol (18:1(9Z))  (cytoplasm)

3. Diacylglycerol acylhydrolase (18:0/22:6(4Z,7Z,10Z,13Z,16Z,19Z)) (DAGAH_STC_DHA_c)
   1,2-Diacyl-sn-glycerol(18:0/22:6(4Z,7Z,10Z,13Z,16Z,19Z)) + H2O -> Cervonic acid, C22:6 n-3 + H+ + 1-monoacylglycerol (18:0)  (cytoplasm)

4. Diacylglycerol acylhydrolase (18:1(9Z)/16:0) (DAGAH_OLE_PALM_c)
   1,2-Diacyl-sn-glycerol (1-(9Z)-octadecenoyl,2-hexadecanoyl, 18:1(9Z)/16:0) + H2O -> H+ + Hexadecanoate (n-C16:0) + 1-monoacylglycerol (18:1(9Z))  (cytoplasm)